AGORA2 Salmonella enterica subsp enterica serovar Paratyphi A str GXS2268: Ubiquinone and other terpenoid-quinone biosynthesis
Organism: Salmonella enterica subsp enterica serovar Paratyphi A str GXS2268
23 reactions and 17 genes.

1. oxidoreductase (2OMMBOX), EC 1.14.13.-
   2-Octaprenyl-3-methyl-6-methoxy-1,4-benzoquinone + Nicotinamide adenine dinucleotide phosphate - reduced + O2 => Water + Nicotinamide adenine dinucleotide phosphate + 2-Octaprenyl-3-methyl-5-hydroxy-6-methoxy-1,4-benzoquinone  (cytosol)
   Genes: 1072568.3.2141_16.peg or 1072568.3.3050_16.peg

2. 3-demethylubiquinone-9 3-o-methyltransferase (DMQMT2), EC 2.1.1.64
   S-Adenosyl-L-methionine + 2-Octaprenyl-3-methyl-5-hydroxy-6-methoxy-1,4-benzoquinone <=> S-Adenosyl-L-homocysteine + Ubiquinone-8  (cytosol)
   Genes: 1072568.3.568_11.peg or 1072568.3.568_11.peg

3. S-adenosylmethione:2-demthylmenaquinone methyltransferase (menaquinone 8) (AMMQT8r)
   2-Demethylmenaquinone 8 + S-Adenosyl-L-methionine <=> S-Adenosyl-L-homocysteine + proton + Menaquinone 8  (cytosol)
   Genes: 1072568.3.3991.peg

4. S-adenosylmethione:2-demthylmenaquinole methyltransferase (menaquinone 8) (AMMQLT8), EC 2.1.1.163
   2-Demethylmenaquinol 8 + S-Adenosyl-L-methionine => S-Adenosyl-L-homocysteine + proton + Menaquinol 8  (cytosol)

5. Chorismate pyruvate lyase (CHRPL), EC 4.1.3.40
   chorismate => 4-hydroxybenzoate + Pyruvate  (cytosol)
   Genes: 1072568.3.4228_1.peg

6. Hydroxybenzoate octaprenyltransferase (HBZOPT), EC 2.5.1.39
   4-hydroxybenzoate + all-trans-Octaprenyl diphosphate => 3-Octaprenyl-4-hydroxybenzoate + Diphosphate  (cytosol)
   Genes: 1072568.3.4229_4.peg

7. Octaprenyl-hydroxybenzoate decarboxylase (OPHBDC), EC 4.1.1.-
   3-Octaprenyl-4-hydroxybenzoate + proton => 2-Octaprenylphenol + Carbon dioxide  (cytosol)
   Genes: 1072568.3.3999_6.peg

8. 2-Octaprenylphenol hydroxylase (anaerobic) (OPHHX3)
   2-Octaprenylphenol + 2 ATP + 3 Water + Nicotinamide adenine dinucleotide => 2-Octaprenyl-6-hydroxyphenol + 2 ADP + 3 proton + Nicotinamide adenine dinucleotide - reduced + 2 hydrogenphosphate  (cytosol)

9. 2-octaprenyl-6-hydroxyphenol methylase (OHPHM), EC 2.1.1.222, 2.1.1.64
   2-Octaprenyl-6-hydroxyphenol + S-Adenosyl-L-methionine => 2-Octaprenyl-6-methoxyphenol + S-Adenosyl-L-homocysteine + proton  (cytosol)
   Genes: 1072568.3.568_11.peg or 1072568.3.568_11.peg

10. 2-octaprenyl-6-methoxyphenol hydroxylase (2OMPHH), EC 1.14.13.-
   2-Octaprenyl-6-methoxyphenol + O2 => 2-Octaprenyl-6-methoxy-1,4-benzoquinone + Water  (cytosol)
   Genes: 1072568.3.3053.peg

11. 2-octaprenyl-6-methoxyphenol hydroxylase (anaerobic) (OMPHHX3), EC 1.14.13.-
   2-Octaprenyl-6-methoxyphenol + 2 ATP + 3 Water + Nicotinamide adenine dinucleotide => 2-Octaprenyl-6-methoxy-1,4-benzoquinol + 2 ADP + 3 proton + Nicotinamide adenine dinucleotide - reduced + 2 hydrogenphosphate  (cytosol)

12. 2-Octaprenyl-6-methoxy-benzoquinol methylase (OMBZLM), EC 2.1.1.201
   2-Octaprenyl-6-methoxy-1,4-benzoquinol + S-Adenosyl-L-methionine => 2-Octaprenyl-3-methyl-6-methoxy- 1,4-benzoquinol + S-Adenosyl-L-homocysteine + proton  (cytosol)

13. 2-Octaprenyl-3-methyl-6-methoxy-1,4-benzoquinol hydroxylase (anaerobic) (OMMBLHX3), EC 1.14.13.-
   2-Octaprenyl-3-methyl-6-methoxy- 1,4-benzoquinol + 2 ATP + 3 Water + Nicotinamide adenine dinucleotide => 2-Octaprenyl-3-methyl-5-hydroxy-6-methoxy-1,4-benzoquinol + 2 ADP + 3 proton + Nicotinamide adenine dinucleotide - reduced + 2 hydrogenphosphate  (cytosol)

14. 3-Dimethylubiquinonol 3-methyltransferase (DMQMT), EC 2.1.1.64
   2-Octaprenyl-3-methyl-5-hydroxy-6-methoxy-1,4-benzoquinol + S-Adenosyl-L-methionine => S-Adenosyl-L-homocysteine + proton + Ubiquinol-8  (cytosol)

15. isochorismate synthase (ICHORS), EC 5.4.99.6
   chorismate <=> Isochorismate  (cytosol)
   Genes: 1072568.3.533.peg

16. 2-succinyl-5-enolpyruvyl-6-hydroxy-3-cyclohexene-1-carboxylic-acid synthase (SEPHCHS), EC 2.2.1.9
   2-Oxoglutarate + proton + Isochorismate => 2-Succinyl-5-enolpyruvyl-6-hydroxy-3-cyclohexene-1-carboxylate + Carbon dioxide  (cytosol)
   Genes: 1072568.3.534.peg

17. 2-succinyl-6-hydroxy-2,4-cyclohexadiene-1-carboxylate synthase (SHCHCS3), EC 4.2.99.20
   2-Succinyl-5-enolpyruvyl-6-hydroxy-3-cyclohexene-1-carboxylate => 2-Succinyl-6-hydroxy-2,4-cyclohexadiene-1-carboxylate + Pyruvate  (cytosol)
   Genes: 1072568.3.535.peg

18. O-succinylbenzoate-CoA synthase (SUCBZS), EC 4.2.1.-
   2-Succinyl-6-hydroxy-2,4-cyclohexadiene-1-carboxylate => Water + o-Succinylbenzoate  (cytosol)
   Genes: 1072568.3.537.peg

19. o-succinylbenzoate-CoA ligase (SUCBZL), EC 6.2.1.26
   ATP + Coenzyme A + o-Succinylbenzoate => AMP + Diphosphate + O-Succinylbenzoyl-CoA  (cytosol)
   Genes: 1072568.3.538.peg

20. 1,4-dihydroxy-2-naphthoyl-CoA synthase (DHNAS)
   proton + O-Succinylbenzoyl-CoA => 1,4-Dihydroxy-2-naphthoyl-CoA + Water  (cytosol)
   Genes: GXSPA_RS09415

21. 1,4-dihydroxy-2-naphthoyl-CoA hydrolase (NCOAH)
   1,4-Dihydroxy-2-naphthoyl-CoA + Water => Coenzyme A + 1,4-Dihydroxy-2-naphthoate + proton  (cytosol)
   Genes: 1072568.3.1529.peg

22. 1,4-dihydroxy-2-naphthoate octaprenyltransferase (DHNAOT)
   1,4-Dihydroxy-2-naphthoate + all-trans-Octaprenyl diphosphate => 2-Demethylmenaquinone 8 + Carbon dioxide + proton + Diphosphate  (cytosol)
   Genes: 1072568.3.4120.peg

23. naphthoate synthase (NPHS), EC 4.1.3.36
   O-Succinylbenzoyl-CoA => Coenzyme A + 1,4-Dihydroxy-2-naphthoate  (cytosol)
   Genes: 1072568.3.536.peg